One subsystem of AGORA2 Escherichia coli KTE179, a genome-scale metabolic model of Escherichia coli KTE179, version 2.01: 16 reactions and 19 genes.

1. ATP phosphoribosyltransferase, EC 2.4.2.17
   ATP + 5-Phospho-alpha-D-ribose 1-diphosphate -> Diphosphate + 1-(5-Phosphoribosyl)-ATP  (cytosol)
   Genes: 1169403.3.2113_1.peg
   MetaNetX MNXR68424

2. phosphoribosyl-ATP pyrophosphatase, EC 3.6.1.31
   H2O + 1-(5-Phosphoribosyl)-ATP -> H+ + Diphosphate + 1-(5-Phosphoribosyl)-AMP  (cytosol)
   Genes: 1169403.3.2120_5_4.peg
   MetaNetX MNXR4426

3. phosphoribosyl-AMP cyclohydrolase, EC 3.5.4.19
   H2O + 1-(5-Phosphoribosyl)-AMP -> 1-(5-Phosphoribosyl)-5-[(5-phosphoribosylamino)methylideneamino]imidazole-4-carboxamide  (cytosol)
   Genes: 1169403.3.2120_5_4.peg
   MetaNetX MNXR4424

4. 1-(5-phosphoribosyl)-5-[(5-phosphoribosylamino)methylideneamino)imidazole-4-carboxamide isomerase, EC 5.3.1.16
   1-(5-Phosphoribosyl)-5-[(5-phosphoribosylamino)methylideneamino]imidazole-4-carboxamide <-> 5-[(5-phospho-1-deoxyribulos-1-ylamino)methylideneamino]-1-(5-phosphoribosyl)imidazole-4-carboxamide  (cytosol)
   Genes: 1169403.3.2118_6.peg
   MetaNetX MNXR4439

5. Imidazole-glycerol-3-phosphate synthase, EC 2.4.2.-
   L-glutamine + 5-[(5-phospho-1-deoxyribulos-1-ylamino)methylideneamino]-1-(5-phosphoribosyl)imidazole-4-carboxamide -> 5-Amino-1-(5-Phospho-D-ribosyl)imidazole-4-carboxamide + D-erythro-1-(Imidazol-4-yl)glycerol 3-phosphate + L-glutamate + H+  (cytosol)
   Genes: 1169403.3.2117_7.peg
   MetaNetX MNXR31741

6. imidazoleglycerol-phosphate dehydratase, EC 4.2.1.19
   D-erythro-1-(Imidazol-4-yl)glycerol 3-phosphate -> H2O + 3-(Imidazol-4-yl)-2-oxopropyl phosphate  (cytosol)
   Genes: 1169403.3.2116_11_8.peg
   MetaNetX MNXR3090

7. Histidinol-phosphate aminotransferase (EC 2.6.1.9)
   2-Oxoglutarate + L-Histidinol phosphate <-> L-glutamate + 3-(Imidazol-4-yl)-2-oxopropyl phosphate  (cytosol)
   Genes: 1169403.3.2115_9.peg
   MetaNetX MNXR31722

8. formimidoylglutamase, EC 3.5.3.8
   N-Formimidoyl-L-glutamate + H2O + H+ -> Formamide + L-glutamate  (cytosol)
   Genes: WKW_RS03165
   MetaNetX MNXR33152

9. histidinol-phosphatase, EC 3.1.3.15
   H2O + L-Histidinol phosphate -> L-Histidinol + phosphate  (cytosol)
   Genes: 1169403.3.2116_11_8.peg
   MetaNetX MNXR2969

10. histidinol dehydrogenase, EC 1.1.1.23
   H2O + L-Histidinol + 2 NAD+ -> 3 H+ + L-histidine + 2 NADH  (cytosol)
   Genes: 1169403.3.2114_15.peg
   MetaNetX MNXR2968

11. Histidine Decarboxylase, EC 4.1.1.22, 4.1.1.28
   H+ + L-histidine -> CO2 + Histamine  (cytosol)
   Genes: WP_001005584.1 or WKW_RS03410
   Rhea 20843; KEGG R01167; MetaNetX MNXR100581

12. L-histidinol:NAD+ oxidoreductase
   L-Histidinol + NAD+ <-> H+ + L-Histidinal + NADH  (cytosol)
   Genes: (WP_001617113.1 or WKW_RS13960) or (WP_001617113.1 or WKW_RS13960)
   MetaNetX MNXR58251

13. L-histidinal:NAD+ oxidoreductase
   H2O + L-Histidinal + NAD+ -> 2 H+ + L-histidine + NADH  (cytosol)
   Genes: (WKW_RS13960 or WP_001617113.1) or (WP_001617113.1 or WKW_RS13960)
   MetaNetX MNXR59227

14. Imidazole Acetaldeyde Dehydrogenase, EC 1.2.1.3
   H2O + imidazole-4-acetaldehyde + NAD+ -> 2 H+ + imidazol-4-ylacetate + NADH  (cytosol)
   Genes: WP_000153502.1 or WP_000115979.1 or WP_000997839.1 or WP_001075686.1 or WP_001350830.1
   Rhea 31062; KEGG R04065; MetaNetX MNXR95745

15. iad[c] amidohydrolase, EC 3.5.1.4
   H2O + Indole-3-acetamide -> indole-3-acetate + Ammonium  (cytosol)
   Genes: WKW_RS22785
   MetaNetX MNXR81679

16. N-Formyl-L-aspartate amidohydrolase
   H2O + N-Formyl-L-aspartate <-> L-aspartate + Formate  (cytosol)
   Genes: WKW_RS15420

Genes: 1169403.3.2113_1.peg, WKW_RS03165, WP_001005584.1, WKW_RS03410, 1169403.3.2114_15.peg, WP_001617113.1, WKW_RS13960, 1169403.3.2116_11_8.peg, 1169403.3.2115_9.peg, 1169403.3.2117_7.peg, WP_000153502.1, WP_000115979.1, WP_000997839.1, WP_001075686.1, WP_001350830.1, WKW_RS22785, WKW_RS15420, 1169403.3.2120_5_4.peg, 1169403.3.2118_6.peg

Subsystem: Histidine metabolism